Pathway: Nitrogen cycle - Escherichia coli clone D i14
KEGG pathway elc01310
Organism: Escherichia coli clone D i14 (Prokaryotes > Bacteria > Enterobacteria > Escherichia)
Genes are placed on KEGG's reference pathway by orthology. The organism may not use every step.
Class: Pathway map

This map is essentially the same as map00910 Nitrogen metabolism, but an emphasis here is how chemical compounds are transformed as a biogeochemical cycle and how different microorganisms are involved in specific transformation processes represented by KEGG module M numbers. They include: nitrogen fixation of converting atmospheric nitrogen to ammonia by diazotrophs, such as Rhizobium and Klebsiella, nitrification or oxidation of ammonia to nitrite and nitrate by denitrifying bacteria, such as Nitrosospira, denitrification or reduction of nitrate ultimately to molecular nitrogen by denitrifying bacteria, such as Pseudomonas, dissimilatory nitrate reduction from nitrate to ammonia by many bacteria including Enterobacteria, and annamox or anaerobic ammonium oxidation for conversion of nitrite and ammonium ion directly to molecular nitrogen by certain Planctomycetota. In the nitrogen cycle, eukaryotes are involved only in the energy-consuming assimilatory nitrate reduction. More details of organism groups responsible for each transformation step can be viewed from Taxonomy mapping.

Dissimilatory nitrate reduction, nitrate => ammonia (module M00530, complete in this genome):
Step 1: Nitrate => Nitrite. Nitrite + Acceptor + H2O <=> Nitrate + Reduced acceptor (R00798, EC 1.7.99.-). Catalysed by nitrate reductase / nitrite oxidoreductase, alpha subunit: narG (i14_1515), narZ (i14_1726); nitrate reductase / nitrite oxidoreductase, beta subunit: narH (i14_1516), narY (i14_1725); nitrate reductase gamma subunit: narI (i14_1518), narV (i14_1723); nitrate reductase (cytochrome): napA (i14_2544); nitrate reductase (cytochrome), electron transfer subunit: napB (i14_2541). Alternatively: Nitrate + Hydroquinone <=> Nitrite + Quinone + H2O (R09497, EC 1.7.5.1). Catalysed by nitrate reductase / nitrite oxidoreductase, alpha subunit: narG, narZ; nitrate reductase / nitrite oxidoreductase, beta subunit: narH, narY; nitrate reductase gamma subunit: narI, narV. Alternatively: 2 Ferrocytochrome + Nitrate <=> 2 Ferricytochrome + Nitrite + H2O (R03071, EC 1.9.6.1). Catalysed by nitrate reductase (cytochrome): napA.
Step 2: Nitrite => Ammonia. Ammonia + 3 NAD+ + 2 H2O <=> Nitrite + 3 NADH + 3 H+ (R00787, EC 1.7.1.15). Catalysed by nitrite reductase (NADH) large subunit: nirB (i14_3813); nitrite reductase (NADH) small subunit: nirD (i14_3814). Alternatively: Ammonia + 2 H2O + 6 Ferricytochrome c <=> Nitrite + 6 Ferrocytochrome c + 6 H+ (R05712, EC 1.7.2.2). Catalysed by nitrite reductase (cytochrome c-552): nrfA (i14_4650).

Modules complete in this genome:
Dissimilatory nitrate reduction, nitrate => ammonia (M00530)
